Cardiolipin Biosynthesis CL(8:0/i-13:0/i-19:0/a-25:0) (SMP0433169)

Organism: Mus musculus
Category: Metabolite Pathway / Metabolic

Description:
Cardiolipin (CL) is an important component of the inner mitochondrial membrane where it constitutes about 20% of the total lipid composition. It is essential for the optimal function of numerous enzymes that are involved in mitochondrial energy metabolism (Wikipedia). Cardiolipin biosynthesis occurs mainly in the mitochondria, but there also exists an alternative synthesis route for CDP-diacylglycerol that takes place in the endoplasmic reticulum. This second route may supplement this pathway. All membrane-localized enzymes are coloured dark green in the image. First, dihydroxyacetone phosphate (or glycerone phosphate) from glycolysis is used by the cytosolic enzyme glycerol-3-phosphate dehydrogenase [NAD(+)] to synthesize sn-glycerol 3-phosphate. Second, the mitochondrial outer membrane enzyme glycerol-3-phosphate acyltransferase esterifies an acyl-group to the sn-1 position of sn-glycerol 3-phosphate to form 1-acyl-sn-glycerol 3-phosphate (lysophosphatidic acid or LPA). Third, the enzyme 1-acyl-sn-glycerol-3-phosphate acyltransferase converts LPA into phosphatidic acid (PA or 1,2-diacyl-sn-glycerol 3-phosphate) by esterifying an acyl-group to the sn-2 position of the glycerol backbone. PA is then transferred to the inner mitochondrial membrane to continue cardiolipin synthesis. Fourth, magnesium-dependent phosphatidate cytidylyltransferase catalyzes the conversion of PA into CDP-diacylglycerol. Fifth, CDP-diacylglycerol--glycerol-3-phosphate 3-phosphatidyltransferase synthesizes phosphatidylglycerophosphate (PGP). Sixth, phosphatidylglycerophosphatase and protein-tyrosine phosphatase dephosphorylates PGP to form phosphatidylglycerol (PG). Last, cardiolipin synthase catalyzes the synthesis of cardiolipin by transferring a phosphatidyl group from a second CDP-diacylglycerol to PG. It requires a divalent metal cation cofactor.

Reactions among these elements:
1. Dihydroxyacetone phosphate + NADH => Glycerol 3-phosphate + NAD; enzyme: Glycerol-3-phosphate dehydrogenase [NAD(+)], cytoplasmic (Gpd1)
2. Octanoyl-CoA + Glycerol 3-phosphate => Coenzyme A + LysoPA(8:0/0:0); enzyme: Glycerol-3-phosphate acyltransferase (Gpam)
3. LysoPA(8:0/0:0) + Isotridecanoyl-CoA => Coenzyme A + PA(8:0/i-13:0); enzyme: 1-Acyl-sn-glycerol-3-phosphate acyltransferase epsilon

Proteins:
Glycerol-3-phosphate dehydrogenase [NAD(+)], cytoplasmic (Gpd1, P13707); Glycerol-3-phosphate dehydrogenase [NAD(+)], cytoplasmic (Gpd1, Q5DTS5); 1-Acyl-sn-glycerol-3-phosphate acyltransferase epsilon (Agpat5, Q9D1E8); 1-acyl-sn-glycerol-3-phosphate acyltransferase epsilon (Agpat5, Q8CGN6); Phosphatidate cytidylyltransferase 2 (Cds2, Q99L43); Phosphatidate cytidylyltransferase 2 (Cds2, Q6NSU1); CDP-diacylglycerol--glycerol-3-phosphate 3-phosphatidyltransferase, mitochondrial (Pgs1, Q8BHF7); CDP-diacylglycerol--glycerol-3-phosphate 3-phosphatidyltransferase, mitochondrial (Pgs1, Q8R4R7); Phosphatidylglycerophosphatase and protein-tyrosine phosphatase 1 (Ptpmt1, Q66GT5); Phosphatidylglycerophosphatase and protein-tyrosine phosphatase 1 (Ptpmt1, Q9D622); Glycerol-3-phosphate acyltransferase; Cardiolipin synthase

Genes in the diagram:
Gpam, Crls1

Metabolites:
CDP-DG(i-19:0/a-25:0); Coenzyme A; Cytidine monophosphate; Cytidine triphosphate; Dihydroxyacetone phosphate; Glycerol 3-phosphate; Hydrogen Ion; Isotridecanoyl-CoA; LysoPA(8:0/0:0); NAD; NADH; Octanoyl-CoA; PA(8:0/i-13:0); PG(16:0/16:0); Phosphate; Pyrophosphate; Water

References:
PMID 3027100, PMID 3755721, PMID 3015943, PMID 1721057, PMID 16682971, PMID 16141072